One subsystem of 888817.3 (emmamglass/ProbioticsAndWomensHealth), a genome-scale metabolic model of Streptococcus sanguinis SK405: 3 reactions and 4 genes.
The model file names no subsystems; reactions are grouped by the subsystem or pathway that their identifiers have in BiGG, VMH, KEGG or MetaCyc, so a group may be only a fragment of its pathway.
The model names genes by KEGG entries, such as ssa:SSA_1784. These are probably homologs, not this organism's own genes.

- L-Glutamate <=> D-Glutamate in the cytosol. Glutamate Racemase (EC 5.1.1.3), encoded by ssa:SSA_1784.
- UDP-N-acetylmuramoyl-L-alanine + ATP + D-Glutamate => UDP-N-acetylmuramoyl-L-alanyl-D-glutamate + ADP + Phosphate + H+ in the cytosol. UDP-N-acetylmuramoyl-L-alanine:D-glutamate ligase(ADP-forming) (EC 6.3.2.9), encoded by ssa:SSA_0652.
- UDP-MurNAc + ATP + L-Alanine => ADP + Phosphate + H+ + UDP-N-acetylmuramoyl-L-alanine in the cytosol. UDP-N-acetylmuramate:L-alanine ligase (ADP-forming) (EC 6.3.2.8), encoded by ssa:SSA_1800 or metz:METMT2_0819.

Subsystem: D-Glutamine and D-glutamate metabolism